Galactose metabolism in Bacillus cereus BAG2O 3
Subsystem of AGORA2 Bacillus cereus BAG2O 3, a genome-scale metabolic model of Bacillus cereus BAG2O 3, version 2.01. It holds 8 reactions and 22 genes.

- 2-Dehydro-3-deoxy-D-galactonate 6-phosphate <=> Glyceraldehyde 3-phosphate + Pyruvate in the cytosol. 2-dehydro-3-deoxy-6-phosphogalactonate aldolase (EC 4.1.2.21), encoded by ICS_RS00030 or WP_000358059.1. MetaNetX MNXR55208.
- D-galactopyranose 1-phosphate + H+ + UTP <=> Diphosphate + UDP-D-galactose(2-) in the cytosol. Galactose-1-Phosphate Uridylyltransferase (EC 2.7.7.10, 2.7.7.64), encoded by ICS_RS18185 or ICS_RS26585 or WP_016088262.1. Rhea 14212; KEGG R00502; MetaNetX MNXR100014.
- UDPglucose <=> UDP-D-galactose(2-) in the cytosol. UDPglucose 4-Epimerase (EC 5.1.3.2), encoded by ICS_RS00615 or WP_016089340.1 or WP_033659642.1 or WP_016089429.1 or ICS_RS01530 or ICS_RS11195. KEGG R00291; MetaNetX MNXR105057.
- D-Glucose 1-phosphate + H+ + UTP <=> Diphosphate + UDPglucose in the cytosol. UTP-Glucose-1-Phosphate Uridylyltransferase (EC 2.7.7.9), encoded by WP_016085740.1 or WP_016087470.1 or WP_016085511.1 or ICS_RS01510 or ICS_RS03050 or ICS_RS13905. MetaNetX MNXR69105.
- 3-Ketolactose + H2O <=> 3-Keto-beta-D-galactose + beta D-glucose in the cytosol. 3-Ketolactose galactohydrolase, encoded by ICS_RS16190.
- H2O + Lactose => D-Galactose + D-glucose in the cytosol. b-galactosidase (EC 3.2.1.23), encoded by ICS_RS16190 or ICS_RS16190. MetaNetX MNXR93705.
- L-Galactose + NAD+ <=> L-Galactono-1,4-lactone + H+ + NADH in the cytosol. L-galactose:NAD+ 1-oxidoreductase, encoded by WP_016086418.1 or WP_016087503.1 or WP_016089970.1.
- 1,4-Lactone + H2O <=> 4-Hydroxyacid + H+ in the cytosol. 1,4-Lactone hydroxyacylhydrolase, encoded by WP_016085306.1.

Genes: ICS_RS00030, WP_000358059.1, ICS_RS18185, ICS_RS26585, WP_016088262.1, WP_016085740.1, WP_016087470.1, WP_016085511.1, ICS_RS01510, ICS_RS03050, ICS_RS13905, ICS_RS16190, WP_016086418.1, WP_016087503.1, WP_016089970.1, WP_016085306.1, ICS_RS00615, WP_016089340.1, WP_033659642.1, WP_016089429.1, ICS_RS01530, ICS_RS11195